Path2Models BMID000000141654: Dioxin degradation
Organism: Bacteroides helcogenes (strain ATCC 35417 / DSM 20613 / JCM 6297 / P 36-108)
2 reactions.
The model assigns no subsystems; reactions are grouped by the KEGG pathway of their KEGG reaction, so a group may be only a fragment of its pathway. Arrows are two-way because the pipeline did not curate directions.

1. 4-Oxalocrotonate carboxy-lyase, EC 4.1.1.77
   H(+) + (3E)-2-oxohex-3-enedioate <-> CO(2) + 2-Hydroxy-2,4-pentadienoate  (intracellular)

2. acetaldehyde:NAD+ oxidoreductase (CoA-acetylating), EC 1.2.1.10
   H(+) + NADH(2-) + acetyl-CoA(4-) <-> CoA + acetaldehyde + NAD(+)  (intracellular)